Lactobacillus sp. 66c (Tjmoutinho/Lactobacillus): Primary bile acid biosynthesis
Organism: Lactobacillus equicursoris 66c
4 reactions and 3 genes.
The model file names no subsystems; reactions are grouped by the subsystem or pathway that their identifiers have in BiGG, VMH, KEGG or MetaCyc, so a group may be only a fragment of its pathway.

1. chenodeoxycholoyltaurine amidohydrolase, EC 3.5.1.24, 3.5.1.74
   H2O + Taurochenodeoxycholate <=> Taurine + Chenodiol  (cytosol)
   Genes: 872326_._3_._peg_._1159 or 872326_._3_._peg_._419 or 872326_._3_._peg_._950

2. Taurocholate amidohydrolase, EC 3.5.1.24
   H2O + Taurocholate <=> Taurine + Cholate  (cytosol)
   Genes: 872326_._3_._peg_._1159 or 872326_._3_._peg_._419 or 872326_._3_._peg_._950

3. Glycocholate amidohydrolase, EC 3.5.1.24
   H2O + Glycocholate <=> Glycine + Cholate  (cytosol)
   Genes: 872326_._3_._peg_._1159 or 872326_._3_._peg_._419 or 872326_._3_._peg_._950

4. Glycochenodeoxycholate amidohydrolase, EC 3.5.1.24
   H2O + Glycochenodeoxycholate <=> Glycine + Chenodiol  (cytosol)
   Genes: 872326_._3_._peg_._1159 or 872326_._3_._peg_._419 or 872326_._3_._peg_._950